Terpenoid backbone biosynthesis in an organism or community that the file does not name
Subsystem of Tepidimicrobiaceae_MAG_08_testmultiplegenomes (TheMEMOLab/SalmonMicrobialGenomeAtlas_SMGA), a genome-scale metabolic model of an organism or community that the file does not name. It holds 10 reactions and 7 genes.
The model file names no subsystems; reactions are grouped by the subsystem or pathway that their identifiers have in BiGG, VMH, KEGG or MetaCyc, so a group may be only a fragment of its pathway.

1. Isopentenyl diphosphate delta3 delta2 isomerase, EC 5.3.3.2
   Isopentenyl diphosphate ⇌ Dimethylallyl diphosphate  (cytosol)
   Genes: Tepidimicrobiaceae_MAG_08__testmultiplegenomes.RAST.CDS.1011

2. GPPSYN RXN, EC 2.5.1.1
   Isopentenyl diphosphate + Dimethylallyl diphosphate → H+ + Diphosphate + Geranyl diphosphate  (cytosol)
   Genes: unknown gene

3. Geranyl diphosphate isopentenyl diphosphate geranyltrans transferase, EC 2.5.1.10
   Isopentenyl diphosphate + Geranyl diphosphate → H+ + Diphosphate + Farnesyl diphosphate  (cytosol)
   Genes: Tepidimicrobiaceae_MAG_08__testmultiplegenomes.RAST.CDS.1570

4. 2E 6E farnesyl diphosphate isopentenyl diphosphate farnesyltranstransferase adding 4 isopentenyl units, EC 2.5.1.30
   4 Isopentenyl diphosphate + Farnesyl diphosphate → 4 H+ + 4 Diphosphate + All-trans-Heptaprenyl diphosphate  (cytosol)
   Genes: Tepidimicrobiaceae_MAG_08__testmultiplegenomes.RAST.CDS.1730

5. 1 Deoxy D xylulose 5 phosphate isomeroreductase, EC 1.1.1.267
   H+ + NADPH + 1-deoxy-D-xylulose 5-phosphate → NADP+ + 2-C-methyl-D-erythritol 4-phosphate  (cytosol)
   Genes: unknown gene

6. CTP 2 C Methyl D erythritol 4 phosphate cytidylyltransferase, EC 2.7.7.60
   CTP + 2-C-methyl-D-erythritol 4-phosphate → Diphosphate + 4-(cytidine 5'-diphospho)-2-C-methyl-D-erythritol  (cytosol)
   Genes: Tepidimicrobiaceae_MAG_08__testmultiplegenomes.RAST.CDS.860

7. ATP 4 Cytidine 5 diphospho 2 C methyl D erythritol 2 phosphotransferase, EC 2.7.1.148
   ATP + 4-(cytidine 5'-diphospho)-2-C-methyl-D-erythritol → H+ + ADP + 2-phospho-4-(cytidine 5'-diphospho)-2-C-methyl-D-erythritol  (cytosol)
   Genes: Tepidimicrobiaceae_MAG_08__testmultiplegenomes.RAST.CDS.649 or Tepidimicrobiaceae_MAG_08__testmultiplegenomes.RAST.CDS.1023

8. 2 Phospho 4 cytidine 5 diphospho 2 C methyl D erythritol CMP lyase cyclizing, EC 4.6.1.12
   2-phospho-4-(cytidine 5'-diphospho)-2-C-methyl-D-erythritol ⇌ CMP + 2-C-methyl-D-erythritol 2,4-cyclodiphosphate  (cytosol)
   Genes: Tepidimicrobiaceae_MAG_08__testmultiplegenomes.RAST.CDS.859

9. 2E 6E farnesyl diphosphate isopentenyl diphosphate cistransferase adding 8 isopentenyl units, EC 2.5.1.31
   7 Isopentenyl diphosphate + Trans,trans,cis-Geranylgeranyl diphosphate → 7 H+ + 7 Diphosphate + Undecaprenyl diphosphate  (cytosol)
   Genes: unknown gene

10. dimethyallyl diphosphate NADP plus oxidoreductase, EC 1.17.1.2
   H+ + NADPH + 1-hydroxy-2-methyl-2-(E)-butenyl 4-diphosphate → H2O + NADP+ + Dimethylallyl diphosphate  (cytosol)
   Genes: unknown gene